One carbon pool by folate in an organism or community that the file does not name
Subsystem of SRR9205931.asm1 (Gibbons-Lab/2021_microbiome_course_data), a genome-scale metabolic model of an organism or community that the file does not name. It holds 3 reactions and 4 genes.
The model file names no subsystems; reactions are grouped by the subsystem or pathway that their identifiers have in BiGG, VMH, KEGG or MetaCyc, so a group may be only a fragment of its pathway.

- 7,8-Dihydrofolate + H+ + NADH => NAD+ + 5,6,7,8-Tetrahydrofolate in the cytosol. Dihydrofolate reductase (NAD+) (EC 1.5.1.3), encoded by k141_68_85.
- S Aminomethyldihydrolipoylprotein CH6NS2X + 5,6,7,8-Tetrahydrofolate => Dihydrolipolprotein H2S2X + 5,10-Methylenetetrahydrofolate + Ammonium in the cytosol. Glycine cleavage complex (EC 2.1.2.10), encoded by k141_27_12 or (k141_14_90 and k141_27_12).
- N1-(5-Phospho-D-ribosyl)glycinamide + H2O + 5,10-Methenyltetrahydrofolate => N2-Formyl-N1-(5-phospho-D-ribosyl)glycinamide + 2 H+ + 5,6,7,8-Tetrahydrofolate in the cytosol. FGFT_1, encoded by k141_74_99.

Genes: k141_68_85, k141_74_99, k141_27_12, k141_14_90